One subsystem of AGORA2 Escherichia coli EC1845, a genome-scale metabolic model of Escherichia coli EC1845, version 2.01: 86 reactions and 72 genes.

1. 2,3-Cyclic UMP 3-nucleotidohydrolase, EC 3.1.4.16
   2,3-cyclic UMP(1-) + Water => 3-UMP(2-) + proton  (cytosol)
   Genes: ECEC1845_RS01330

2. 2,3-Cyclic CMP 3-nucleotidohydrolase, EC 3.1.4.16
   2,3-Cyclic CMP + Water => 3-cmp + proton  (cytosol)
   Genes: ECEC1845_RS01330

3. 2,3-Cyclic AMP 3-nucleotidohydrolase, EC 3.1.4.16
   2,3-Cyclic AMP + Water => 3-AMP(2-) + proton  (cytosol)
   Genes: ECEC1845_RS01330

4. 2,3-Cyclic GMP 3-nucleotidohydrolase, EC 3.1.4.16
   2,3-Cyclic GMP + Water => 3-GMP + proton  (cytosol)
   Genes: ECEC1845_RS01330

5. Adenylate Kinase, EC 2.7.4.3
   AMP + ATP <=> 2 ADP  (cytosol)
   Genes: 1005540.3.506_17.peg

6. Adentylate Kinase (GTP), EC 2.7.4.10, 2.7.4.4
   AMP + GTP <=> ADP + GDP  (cytosol)
   Genes: 1005540.3.506_17.peg

7. Adenylate Cyclase, EC 4.6.1.1
   ATP => 3,5-cyclic AMP(1-) + Diphosphate  (cytosol)
   Genes: (WP_000281680.1 or ECEC1845_RS07265 or ECEC1845_RS03415) or (ECEC1845_RS07265 or WP_000281680.1 or ECEC1845_RS03415)

8. 3, 5-Cyclic-Nucleotide Phosphodiesterase, EC 3.1.4.17, 3.1.4.53
   3,5-cyclic AMP(1-) + Water => AMP + proton  (cytosol)
   Genes: ECEC1845_RS07335

9. ADPribose Diphosphatase, EC 3.6.1.13
   ADPribose + Water => AMP + 2 proton + alpha-D-Ribose 5-phosphate  (cytosol)
   Genes: WP_000917117.1 or ECEC1845_RS07325

10. AMP nucleosidase, EC 3.2.2.4
   AMP + Water => Adenine + alpha-D-Ribose 5-phosphate  (cytosol)
   Genes: WP_001060244.1 or ECEC1845_RS13215

11. adenine deaminase, EC 3.5.4.2
   Adenine + Water + proton => Hypoxanthine + Ammonium  (cytosol)
   Genes: WP_001065705.1 or ECEC1845_RS04085

12. hypoxanthine dehydrogenase, EC 1.17.1.4
   Water + Hypoxanthine + Nicotinamide adenine dinucleotide => proton + Nicotinamide adenine dinucleotide - reduced + Xanthine  (cytosol)
   Genes: ECEC1845_RS23520 or ECEC1845_RS08160 or ECEC1845_RS08155 or ECEC1845_RS08150

13. Purine-Nucleoside Phosphorylase (Xanthosine), EC 2.4.2.-, 2.4.2.1
   hydrogenphosphate + xanthosine <=> alpha-D-Ribose 1-phosphate + Xanthine  (cytosol)
   Genes: ECEC1845_RS00615 or WP_000224877.1

14. Purine-Nucleoside Phosphorylase (Adenosine), EC 2.4.2.1
   Adenosine + hydrogenphosphate <=> Adenine + alpha-D-Ribose 1-phosphate  (cytosol)
   Genes: ECEC1845_RS00615 or WP_000224877.1

15. Ap4A hydrolase, EC 3.6.1.41
   P(1),P(4)-bis(5-adenosyl) tetraphosphate(4-) + Water => 2 ADP + 2 proton  (cytosol)
   Genes: ECEC1845_RS24760

16. 3, 5-Bisphosphate Nucleotidase, EC 3.1.3.7, 3.1.3.97
   Water + adenosine 3,5-bismonophosphate(4-) => AMP + hydrogenphosphate  (cytosol)
   Genes: ECEC1845_RS01325

17. 3,5-Cyclic-nucleotide 5-nucleotidohydrolase
   3,5-Cyclic nucleotide + Water <=> Nucleoside 5-phosphate  (cytosol)
   Genes: ECEC1845_RS07335

18. ATPcytidine 5-Phosphotransferase, EC 2.7.1.213, 2.7.1.48
   ATP + Cytidine => ADP + CMP + proton  (cytosol)
   Genes: ECEC1845_RS12575 or WP_001295424.1 or (ECEC1845_RS08515 or WP_000808390.1)

19. cytidine kinase (GTP), EC 2.7.1.213, 2.7.1.48
   Cytidine + GTP => CMP + GDP + proton  (cytosol)
   Genes: ECEC1845_RS12575 or WP_001295424.1 or (ECEC1845_RS08515 or WP_000808390.1)

20. Cytidylate Kinase (CMP), EC 2.7.4.14, 2.7.4.25
   ATP + CMP <=> ADP + CDP  (cytosol)
   Genes: WP_000125016.1 or ECEC1845_RS20280

21. adenylate kinase (CTP)
   AMP + CTP <=> ADP + CDP  (cytosol)
   Genes: 1005540.3.506_17.peg

22. Nucleoside-Diphosphate Kinase (ATP:CDP), EC 2.7.4.6
   ATP + CDP <=> ADP + CTP  (cytosol)
   Genes: ECEC1845_RS09785 or WP_000963837.1

23. dCTP deaminase, EC 3.5.4.13
   CTP + Water + proton => Ammonium + UTP  (cytosol)
   Genes: ECEC1845_RS12580 or WP_001234777.1

24. CTP Synthase (NH3), EC 6.3.4.2
   ATP + Ammonium + UTP => ADP + CTP + 2 proton + hydrogenphosphate  (cytosol)
   Genes: ECEC1845_RS08630 or (WP_000207678.1 or ECEC1845_RS06690)

25. ribonucleoside-triphosphate reductase (CTP), EC 1.17.4.2
   CTP + Reduced thioredoxin => dCTP + Water + Oxidized thioredoxin  (cytosol)
   Genes: ECEC1845_RS01230

26. adenylate kinase (dCTP)
   AMP + dCTP <=> ADP + dCDP  (cytosol)
   Genes: 1005540.3.506_17.peg

27. Cytidylate Kinase (dCMP), EC 2.7.4.13, 2.7.4.14, 2.7.4.25
   ATP + dCMP <=> ADP + dCDP  (cytosol)
   Genes: WP_000125016.1 or ECEC1845_RS20280

28. Nucleoside-Diphosphate Kinase (ATP:dCDP), EC 2.7.4.6
   ATP + dCDP <=> ADP + dCTP  (cytosol)
   Genes: ECEC1845_RS09785 or WP_000963837.1

29. dCTP deaminase, EC 3.5.4.13
   dCTP + Water + proton => dUTP + Ammonium  (cytosol)
   Genes: ECEC1845_RS12580 or WP_001234777.1

30. adenylate kinase (dUTP)
   AMP + dUTP <=> ADP + dUDP  (cytosol)
   Genes: 1005540.3.506_17.peg

31. Nucleoside-Diphosphate Kinase (ATP:dUDP), EC 2.7.4.6
   ATP + dUDP <=> ADP + dUTP  (cytosol)
   Genes: ECEC1845_RS09785 or WP_000963837.1

32. ATP:dUMP Phosphotransferase, EC 3.2.1.18
   ATP + dUMP <=> ADP + dUDP  (cytosol)
   Genes: ECEC1845_RS01910 or ECEC1845_RS04365 or WP_001301691.1

33. UTPcytidine 5-phosphotransferase, EC 2.7.1.48
   Cytidine + UTP => CMP + proton + UDP  (cytosol)
   Genes: ECEC1845_RS12575 or WP_001295424.1 or (WP_000808390.1 or ECEC1845_RS08515)

34. Nucleoside-Diphosphate Kinase (ATP:UDP), EC 2.7.4.6
   ATP + UDP <=> ADP + UTP  (cytosol)
   Genes: 1005540.3.3161_16.peg

35. ribonucleoside-triphosphate reductase (UTP), EC 1.17.4.2
   Reduced thioredoxin + UTP => dUTP + Water + Oxidized thioredoxin  (cytosol)
   Genes: ECEC1845_RS01230

36. Uridine triphosphate:AMP phosphotransferase, EC 2.7.4.10
   AMP + UTP <=> ADP + UDP  (cytosol)
   Genes: 1005540.3.506_17.peg

37. Ribonucleoside-Diphosphate Reductase (CDP), EC 1.17.4.1
   CDP + Reduced thioredoxin => dCDP + Water + Oxidized thioredoxin  (cytosol)
   Genes: ECEC1845_RS11380 or (ECEC1845_RS09140 and ECEC1845_RS09135 and ECEC1845_RS09145) or ECEC1845_RS11385

38. Deoxyguanylate Kinase (dGMP:ATP), EC 2.7.4.12, 2.7.4.13, 2.7.4.8
   ATP + dGMP <=> ADP + dGDP  (cytosol)
   Genes: (ECEC1845_RS01910 or ECEC1845_RS04365 or WP_001301691.1) or (ECEC1845_RS01910 or WP_001301691.1 or ECEC1845_RS04365)

39. adenylate kinase (dGTP)
   AMP + dGTP <=> ADP + dGDP  (cytosol)
   Genes: 1005540.3.506_17.peg

40. Nucleoside-Diphosphate Kinase (ATP:dGDP), EC 2.7.4.6
   ATP + dGDP <=> ADP + dGTP  (cytosol)
   Genes: ECEC1845_RS09785 or WP_000963837.1

41. Nucleoside triphosphate tripolyhydrolase, EC 3.1.5.1
   dGTP + Water => Deoxyguanosine + triphosphate(5-)  (cytosol)
   Genes: WP_000057080.1

42. adenylate kinase (Inorganic triphosphate), EC 2.7.4.3
   AMP + triphosphate(5-) <=> ADP + Diphosphate  (cytosol)
   Genes: ECEC1845_RS22550 or WP_001220233.1

43. Deoxyuridine Kinase (ATP:Deoxyuridine), EC 2.7.1.145, 2.7.1.21
   ATP + Deoxyuridine => ADP + dUMP + proton  (cytosol)
   Genes: (WP_000068079.1 or ECEC1845_RS17395) or WP_001173673.1

44. Thymidylate Synthase, EC 2.1.1.45
   dUMP + 5,10-Methylenetetrahydrofolate => 7,8-Dihydrofolate + dTMP  (cytosol)
   Genes: 1005540.3.3465_20.peg

45. DTMP Kinase, EC 2.7.4.12, 2.7.4.13, 2.7.4.9
   ATP + dTMP => ADP + dTDP  (cytosol)
   Genes: ECEC1845_RS18520 or WP_001256997.1

46. adenylate kinase (dTTP)
   AMP + dTTP <=> ADP + dTDP  (cytosol)
   Genes: 1005540.3.506_17.peg

47. Nucleoside-Diphosphate Kinase (ATP:dTDP), EC 2.7.4.6
   ATP + dTDP <=> ADP + dTTP  (cytosol)
   Genes: ECEC1845_RS09785 or WP_000963837.1

48. Deoxyuridine Phosphorylase, EC 2.4.2.1, 2.4.2.2, 2.4.2.3, 2.4.2.4
   Deoxyuridine + hydrogenphosphate <=> 2-Deoxy-D-ribose 1-phosphate + uracil  (cytosol)
   Genes: ECEC1845_RS00615 or WP_000224877.1

49. guanosine-5-triphosphate,3-diphosphate diphosphatase, EC 3.6.1.40
   Guanosine 3-diphosphate 5-triphosphate + Water => proton + hydrogenphosphate + Guanosine 3,5-bis(diphosphate)  (cytosol)
   Genes: ECEC1845_RS03565 or WP_001295254.1

50. guanosine-3,5-bis(diphosphate) 3-diphosphatase, EC 3.1.7.2
   Water + Guanosine 3,5-bis(diphosphate) => GDP + Diphosphate  (cytosol)
   Genes: ECEC1845_RS08610 or ECEC1845_RS04355

51. Inosine hydrolase, EC 3.2.2.8
   Water + Inosine => Hypoxanthine + D-ribose  (cytosol)
   Genes: ECEC1845_RS24870 or ECEC1845_RS11705

52. Nucleoside-Diphosphate Kinase (ATP:GDP), EC 2.7.4.6
   ATP + GDP <=> ADP + GTP  (cytosol)
   Genes: ECEC1845_RS09785 or WP_000963837.1

53. Nucleoside-Diphosphate Kinase (ATP:DIDP), EC 2.7.4.6
   ATP + dIDP <=> ADP + dITP(4-)  (cytosol)
   Genes: WP_000963837.1

54. ATP:nucleoside-phosphate phosphotransferase
   ATP + Nucleoside phosphate <=> ADP + Nucleoside diphosphate  (cytosol)
   Genes: ECEC1845_RS01910 or WP_001301691.1 or ECEC1845_RS04365

55. 5-Nucleotidase (dAMP), EC 3.1.3.5, 3.1.3.89
   dAMP(2-) + Water => 2-deoxyadenosine + hydrogenphosphate  (cytosol)
   Genes: ECEC1845_RS22520

56. Deoxyadenosine Deaminase, EC 3.5.4.4
   2-deoxyadenosine + Water + proton => Deoxyinosine + Ammonium  (cytosol)
   Genes: ECEC1845_RS15150 or WP_000567512.1

57. 5-Nucleotidase (AMP), EC 3.1.3.5
   AMP + Water => Adenosine + hydrogenphosphate  (cytosol)
   Genes: ECEC1845_RS22520

58. Adenosine Kinase, EC 2.7.1.20, 2.7.1.74
   Adenosine + ATP => ADP + AMP + proton  (cytosol)
   Genes: WP_001269520.1 or ECEC1845_RS24510

59. 5-Nucleotidase (dGMP), EC 3.1.3.5, 3.1.3.89
   dGMP + Water => Deoxyguanosine + hydrogenphosphate  (cytosol)
   Genes: ECEC1845_RS22520

60. 3, 5-Cyclic-Nucleotide Phosphodiesterase, EC 3.1.4.17, 3.1.4.35
   3,5-cyclic GMP(1-) + Water => GMP + proton  (cytosol)
   Genes: ECEC1845_RS07335

61. Guanylate Kinase (GMP:ATP), EC 2.7.4.8
   ATP + GMP <=> ADP + GDP  (cytosol)
   Genes: (ECEC1845_RS01910 or WP_001301691.1 or ECEC1845_RS04365) or (ECEC1845_RS01910 or ECEC1845_RS04365 or WP_001301691.1)

62. guanylate kinase (GMPdATP), EC 2.7.4.8
   dATP + GMP <=> dADP + GDP  (cytosol)
   Genes: WP_001301691.1 or ECEC1845_RS04365 or ECEC1845_RS01910

63. adenylate kinase (dATP)
   AMP + dATP <=> ADP + dADP  (cytosol)
   Genes: 1005540.3.506_17.peg

64. Nucleoside-Diphosphate Kinase (ATP:dADP), EC 2.7.4.6
   ATP + dADP <=> ADP + dATP  (cytosol)
   Genes: ECEC1845_RS09785 or WP_000963837.1

65. ATP:AMP Phosphotransferase Ec:2.7.4.11
   ATP + dAMP(2-) <=> ADP + dADP  (cytosol)
   Genes: ECEC1845_RS22550 or WP_001220233.1

66. GMP Reductase, EC 1.7.1.7
   GMP + 2 proton + Nicotinamide adenine dinucleotide phosphate - reduced => IMP + Nicotinamide adenine dinucleotide phosphate + Ammonium  (cytosol)
   Genes: 1005540.3.81.peg

67. Adenylosuccinate Synthase, EC 6.3.4.4
   L-aspartate + GTP + IMP => N6-(1,2-Dicarboxyethyl)-AMP + GDP + 2 proton + hydrogenphosphate  (cytosol)
   Genes: 1005540.3.4936.peg

68. IMP Dehydrogenase, EC 1.1.1.205
   Water + IMP + Nicotinamide adenine dinucleotide => proton + Nicotinamide adenine dinucleotide - reduced + Xanthosine 5-phosphate  (cytosol)
   Genes: 1005540.3.3149_19.peg

69. GMP Synthase, EC 6.3.5.2
   ATP + L-glutamine + Water + Xanthosine 5-phosphate => AMP + L-glutamate + GMP + 2 proton + Diphosphate  (cytosol)
   Genes: 1005540.3.3150_17.peg

70. 5-Nucleotidase (GMP), EC 3.1.3.5
   GMP + Water => Guanosine + hydrogenphosphate  (cytosol)
   Genes: ECEC1845_RS22520

71. Guanosine ribohydrolase, EC 3.2.2.1
   Guanosine + Water => Guanine + D-ribose  (cytosol)
   Genes: ECEC1845_RS24870 or ECEC1845_RS11705

72. guanosine kinase, EC 2.7.1.73
   ATP + Guanosine => ADP + GMP + proton  (cytosol)
   Genes: ECEC1845_RS22535

73. Guanosine Aminohydrolase, EC 3.5.4.15
   Guanosine + Water + proton <=> Ammonium + xanthosine  (cytosol)
   Genes: ECEC1845_RS12770

74. Xanthosine hydrolase, EC 3.2.2.8
   Water + xanthosine => D-ribose + Xanthine  (cytosol)
   Genes: ECEC1845_RS24870 or ECEC1845_RS11705

75. 5-Nucleotidase (XMP), EC 3.1.3.5
   Water + Xanthosine 5-phosphate => hydrogenphosphate + xanthosine  (cytosol)
   Genes: ECEC1845_RS22520

76. Ribonucleoside-Diphosphate Reductase (ADP), EC 1.17.4.1
   ADP + Reduced thioredoxin => dADP + Water + Oxidized thioredoxin  (cytosol)
   Genes: ECEC1845_RS11380 or (ECEC1845_RS09140 and ECEC1845_RS09135 and ECEC1845_RS09145) or ECEC1845_RS11385

77. Ribonucleoside-Diphosphate Reductase (GDP), EC 1.17.4.1
   GDP + Reduced thioredoxin => dGDP + Water + Oxidized thioredoxin  (cytosol)
   Genes: ECEC1845_RS11380 or (ECEC1845_RS09145 and ECEC1845_RS09135 and ECEC1845_RS09140) or ECEC1845_RS11385

78. Ribonucleoside-Diphosphate Reductase (UDP), EC 1.17.4.1
   Reduced thioredoxin + UDP => dUDP + Water + Oxidized thioredoxin  (cytosol)
   Genes: ECEC1845_RS11380 or (ECEC1845_RS09140 and ECEC1845_RS09145 and ECEC1845_RS09135) or ECEC1845_RS11385

79. ribonucleoside-triphosphate reductase (ATP), EC 1.17.4.2
   ATP + Reduced thioredoxin => dATP + Water + Oxidized thioredoxin  (cytosol)
   Genes: ECEC1845_RS01230

80. ribonucleoside-triphosphate reductase (GTP), EC 1.17.4.2
   GTP + Reduced thioredoxin => dGTP + Water + Oxidized thioredoxin  (cytosol)
   Genes: ECEC1845_RS01230

81. Sulfate Adenylyltransferase, EC 2.7.7.4
   ATP + proton + sulfate => 5-adenylyl sulfate(2-) + Diphosphate  (cytosol)
   Genes: 1005540.3.3381_9.peg or 1005540.3.3382_10.peg

82. Adenylyl-Sulfate Kinase, EC 2.7.1.25
   5-adenylyl sulfate(2-) + ATP => ADP + proton + Phosphoadenosine phosphosulfate  (cytosol)
   Genes: 1005540.3.3380.peg

83. Thymidine Kinase (ATP:Thymidine), EC 2.7.1.145, 2.7.1.21
   ATP + Thymidine => ADP + dTMP + proton  (cytosol)
   Genes: (ECEC1845_RS17395 or WP_000068079.1) or WP_001173673.1

84. UMP Kinase, EC 2.7.4.14, 2.7.4.22, 2.7.4.4
   ATP + UMP <=> ADP + UDP  (cytosol)
   Genes: (ECEC1845_RS22550 or WP_001220233.1) or (ECEC1845_RS01910 or WP_001301691.1 or ECEC1845_RS04365)

85. ITPcytidine 5-phosphotransferase, EC 2.7.4.14
   Cytidine + ITP(3-) => CMP + proton + IDP(3-)  (cytosol)
   Genes: (ECEC1845_RS20280 or WP_000125016.1) or (WP_000808390.1 or ECEC1845_RS08515)

86. Nucleoside-Diphosphate Kinase (ATP:IDP), EC 2.7.4.6
   ATP + IDP(3-) <=> ADP + ITP(3-)  (cytosol)
   Genes: ECEC1845_RS09785 or WP_000963837.1

Subsystem: Nucleotide interconversion